Idiomarina loihiensis L2TR (ModelSEED/ProjectNotebooks): Pentose phosphate pathway
Organism: Idiomarina loihiensis L2TR
9 reactions and 7 genes.
The model file names no subsystems; reactions are grouped by the subsystem or pathway that their identifiers have in BiGG, VMH, KEGG or MetaCyc, so a group may be only a fragment of its pathway.

1. ATP:D-ribose 5-phosphotransferase, EC 2.7.1.15
   D-Ribose + ATP <=> ribose-5-phosphate + ADP  (cytosol)
   Genes: peg_609

2. ATP:D-ribose-5-phosphate pyrophosphotransferase, EC 2.7.6.1
   ribose-5-phosphate + ATP <=> PRPP + AMP  (cytosol)
   Genes: peg_935

3. D-Ribose-5-phosphate ketol-isomerase, EC 5.3.1.6
   ribose-5-phosphate <=> D-Ribulose5-phosphate  (cytosol)
   Genes: peg_2090

4. D-Ribulose-5-phosphate 3-epimerase, EC 5.1.3.1
   D-Ribulose5-phosphate <=> D-Xylulose5-phosphate  (cytosol)
   Genes: peg_2311

5. Sedoheptulose-7-phosphate:D-glyceraldehyde-3-phosphate, EC 2.2.1.1
   Glyceraldehyde3-phosphate + Sedoheptulose7-phosphate <=> D-Xylulose5-phosphate + ribose-5-phosphate  (cytosol)
   Genes: peg_2201

6. D-Ribose 1,5-phosphomutase, EC 5.4.2.2, 5.4.2.7
   Ribose 1-phosphate <=> ribose-5-phosphate  (cytosol)
   Genes: peg_1832

7. 2-Deoxy-D-ribose 1-phosphate 1,5-phosphomutase, EC 5.4.2.7
   deoxyribose-1-phosphate <=> deoxyribose-5-phosphate  (cytosol)
   Genes: peg_1832

8. 2-Deoxy-D-ribose-5-phosphate acetaldehyde-lyase, EC 4.1.2.4
   deoxyribose-5-phosphate <=> Glyceraldehyde3-phosphate + Acetaldehyde  (cytosol)
   Genes: peg_1834

9. Deoxyribokinase, EC 2.7.1.15
   deoxyribose-5-phosphate + ADP <=> ATP + Thyminose  (cytosol)
   Genes: peg_609